# Cardiolipin Biosynthesis CL(16:0/16:1(9Z)/16:1(9Z)/18:2(9Z,12Z)) (SMP0092538, PW093559)

Organism: Rattus norvegicus
Category: Metabolite Pathway / Metabolic

## Steps
1. NADH + Dihydroxyacetone phosphate + Hydrogen Ion => NAD + Glycerol 3-phosphate; catalysed by Glycerol-3-phosphate dehydrogenase [NAD(+)], cytoplasmic (Gpd1l)
2. Palmityl-CoA + Glycerol 3-phosphate => Coenzyme A + LPA(16:0/0:0); catalysed by Glycerol-3-phosphate acyltransferase 2, mitochondrial (Gpat2)
3. LPA(16:0/0:0) + Palmitoleyl-CoA => Coenzyme A + PA(16:0/16:1(9Z)); catalysed by 1-acylglycerol-3-phosphate O-acyltransferase 1
4. Transport: PA(16:0/16:1(9Z)) [Mitochondrial Outer Membrane] => PA(16:0/16:1(9Z)) [Mitochondrial Inner Membrane]
5. Cytidine triphosphate + PA(16:0/16:1(9Z)) => CDP-DG(16:0/16:1(9Z)) + Pyrophosphate; catalysed by Phosphatidate cytidylyltransferase (Cds2); EC 2.7.7.41
6. CDP-DG(16:0/16:1(9Z)) + Glycerol 3-phosphate => PGP(16:0/16:1(9Z)) + Cytidine monophosphate; catalysed by CDP-diacylglycerol--glycerol-3-phosphate 3-phosphatidyltransferase (Pgs1); EC 2.7.8.5
7. PGP(16:0/16:1(9Z)) + Water => PG(16:0/16:1(9Z)) + Phosphate; catalysed by Phosphatidylglycerophosphatase and protein-tyrosine phosphatase 1 (Ptpmt1)
8. PG(16:0/16:1(9Z)) + CDP-DG(16:1(9Z)/18:2(9Z,12Z)) => Cytidine monophosphate + CL(16:0/16:1(9Z)/16:1(9Z)/18:2(9Z,12Z)); catalysed by Cardiolipin synthase (CMP-forming) (Crls1)

## Linked pathways
Glycolysis via Dihydroxyacetone phosphate

## Proteins
Phosphatidate cytidylyltransferase (Cds2, G3V8W2); Phosphatidylglycerophosphatase and protein-tyrosine phosphatase 1 (Ptpmt1, G3V7B6); CDP-diacylglycerol--glycerol-3-phosphate 3-phosphatidyltransferase (Pgs1, D4A5W8); Cardiolipin synthase (CMP-forming) (Crls1, Q5U2V5); Glycerol-3-phosphate dehydrogenase [NAD(+)] (Gpd1l, D3ZAP9); Glycerol-3-phosphate acyltransferase 2, mitochondrial (Gpat2, D3ZI76); 1-acylglycerol-3-phosphate O-acyltransferase 1

## Metabolites
CDP-DG(16:0/16:1(9Z)); CDP-DG(16:1(9Z)/18:2(9Z,12Z)); CL(16:0/16:1(9Z)/16:1(9Z)/18:2(9Z,12Z)); Coenzyme A; Cytidine monophosphate; Cytidine triphosphate; Dihydroxyacetone phosphate; Glycerol 3-phosphate; Hydrogen Ion; LPA(16:0/0:0); NAD; NADH; PA(16:0/16:1(9Z)); PG(16:0/16:1(9Z)); PGP(16:0/16:1(9Z)); Palmitoleyl-CoA; Palmityl-CoA; Phosphate; Pyrophosphate; Water

## Summary
Cardiolipin (CL) is an important component of the inner mitochondrial membrane where it constitutes about 20% of the total lipid composition. It is essential for the optimal function of numerous enzymes that are involved in mitochondrial energy metabolism (Wikipedia). Cardiolipin biosynthesis occurs mainly in the mitochondria, but there also exists an alternative synthesis route for CDP-diacylglycerol that takes place in the endoplasmic reticulum. This second route may supplement this pathway. All membrane-localized enzymes are coloured dark green in the image. First, dihydroxyacetone phosphate (or glycerone phosphate) from glycolysis is used by the cytosolic enzyme glycerol-3-phosphate dehydrogenase [NAD(+)] to synthesize sn-glycerol 3-phosphate. Second, the mitochondrial outer membrane enzyme glycerol-3-phosphate acyltransferase esterifies an acyl-group to the sn-1 position of sn-glycerol 3-phosphate to form 1-acyl-sn-glycerol 3-phosphate (lysophosphatidic acid or LPA). Third, the enzyme 1-acyl-sn-glycerol-3-phosphate acyltransferase converts LPA into phosphatidic acid (PA or 1,2-diacyl-sn-glycerol 3-phosphate) by esterifying an acyl-group to the sn-2 position of the glycerol backbone. PA is then transferred to the inner mitochondrial membrane to continue cardiolipin synthesis. Fourth, magnesium-dependent phosphatidate cytidylyltransferase catalyzes the conversion of PA into CDP-diacylglycerol. Fifth, CDP-diacylglycerol--glycerol-3-phosphate 3-phosphatidyltransferase synthesizes phosphatidylglycerophosphate (PGP). Sixth, phosphatidylglycerophosphatase and protein-tyrosine phosphatase dephosphorylates PGP to form phosphatidylglycerol (PG). Last, cardiolipin synthase catalyzes the synthesis of cardiolipin by transferring a phosphatidyl group from a second CDP-diacylglycerol to PG. It requires a divalent metal cation cofactor.

## References
PMID 15057822, PMID 22673903, PMID 15489334, PMID 15632090